A KEGG organism pathway
Organism: Defluviicoccus sp. SSA4 (Prokaryotes > Bacteria > Alphaproteobacteria > Defluviicoccus)
The steps and any description are KEGG's general ones. This genome's genes are matched to them by orthology.

## Reaction sequence 1
1) Acetyl-[acyl-carrier protein] + Malonyl-[acyl-carrier protein] => Acetoacetyl-[acp]. Acetyl-[acyl-carrier protein] + Malonyl-[acyl-carrier protein] <=> Acetoacetyl-[acp] + CO2 + Acyl-carrier protein (R04355, EC 2.3.1.179, 2.3.1.41). Catalysed by 3-oxoacyl-[acyl-carrier-protein] synthase I: HWD60_02110; 3-oxoacyl-[acyl-carrier-protein] synthase II: HWD60_02120, fabF (HWD60_12705).
2) Acetoacetyl-[acp] => (3R)-3-Hydroxybutanoyl-[acyl-carrier protein]. (3R)-3-Hydroxybutanoyl-[acyl-carrier protein] + NADP+ <=> Acetoacetyl-[acp] + NADPH + H+ (R04533, EC 1.1.1.100). Catalysed by 3-oxoacyl-[acyl-carrier protein] reductase: fabG (HWD60_02115), HWD60_05625, HWD60_11335.
3) (3R)-3-Hydroxybutanoyl-[acyl-carrier protein] => But-2-enoyl-[acyl-carrier protein]. (3R)-3-Hydroxybutanoyl-[acyl-carrier protein] <=> But-2-enoyl-[acyl-carrier protein] + H2O (R04428, EC 4.2.1.59). Catalysed by 3-hydroxyacyl-[acyl-carrier-protein] dehydratase: fabZ (HWD60_08670).
4) But-2-enoyl-[acyl-carrier protein] => Butyryl-[acp]. Butyryl-[acp] + NAD+ <=> But-2-enoyl-[acyl-carrier protein] + NADH + H+ (R04429, EC 1.3.1.9). Catalysed by enoyl-[acyl-carrier protein] reductase I: fabI (HWD60_10900), fabI (HWD60_12495); enoyl-[acyl-carrier protein] reductase II: HWD60_18200. Alternatively: Butyryl-[acp] + NADP+ <=> But-2-enoyl-[acyl-carrier protein] + NADPH + H+ (R04430, EC 1.3.1.10). Catalysed by enoyl-[acyl-carrier protein] reductase I: fabI.
5) Butyryl-[acp] + Malonyl-[acyl-carrier protein] => 3-Oxohexanoyl-[acp]. Butyryl-[acp] + Malonyl-[acyl-carrier protein] <=> 3-Oxohexanoyl-[acp] + CO2 + Acyl-carrier protein (R04952, EC 2.3.1.179, 2.3.1.41). Catalysed by 3-oxoacyl-[acyl-carrier-protein] synthase I: HWD60_02110; 3-oxoacyl-[acyl-carrier-protein] synthase II: HWD60_02120, fabF.
6) 3-Oxohexanoyl-[acp] => (3R)-3-Hydroxyhexanoyl-[acyl-carrier protein]. (3R)-3-Hydroxyhexanoyl-[acyl-carrier protein] + NADP+ <=> 3-Oxohexanoyl-[acp] + NADPH + H+ (R04953, EC 1.1.1.100). Catalysed by 3-oxoacyl-[acyl-carrier protein] reductase: fabG, HWD60_05625, HWD60_11335.
7) (3R)-3-Hydroxyhexanoyl-[acyl-carrier protein] => trans-Hex-2-enoyl-[acp]. (3R)-3-Hydroxyhexanoyl-[acyl-carrier protein] <=> trans-Hex-2-enoyl-[acp] + H2O (R04954, EC 4.2.1.59). Catalysed by 3-hydroxyacyl-[acyl-carrier-protein] dehydratase: fabZ.
8) trans-Hex-2-enoyl-[acp] => Hexanoyl-[acp]. Hexanoyl-[acp] + NAD+ <=> trans-Hex-2-enoyl-[acp] + NADH + H+ (R04955, EC 1.3.1.9). Catalysed by enoyl-[acyl-carrier protein] reductase I: fabI; enoyl-[acyl-carrier protein] reductase II: HWD60_18200. Alternatively: Hexanoyl-[acp] + NADP+ <=> trans-Hex-2-enoyl-[acp] + NADPH + H+ (R04956, EC 1.3.1.10). Catalysed by enoyl-[acyl-carrier protein] reductase I: fabI.
9) Hexanoyl-[acp] + Malonyl-[acyl-carrier protein] => 3-Oxooctanoyl-[acp]. Hexanoyl-[acp] + Malonyl-[acyl-carrier protein] <=> 3-Oxooctanoyl-[acp] + CO2 + Acyl-carrier protein (R04957, EC 2.3.1.179, 2.3.1.41). Catalysed by 3-oxoacyl-[acyl-carrier-protein] synthase I: HWD60_02110; 3-oxoacyl-[acyl-carrier-protein] synthase II: HWD60_02120, fabF.
10) 3-Oxooctanoyl-[acp] => (3R)-3-Hydroxyoctanoyl-[acyl-carrier protein]. (3R)-3-Hydroxyoctanoyl-[acyl-carrier protein] + NADP+ <=> 3-Oxooctanoyl-[acp] + NADPH + H+ (R04536, EC 1.1.1.100). Catalysed by 3-oxoacyl-[acyl-carrier protein] reductase: fabG, HWD60_05625, HWD60_11335.
11) (3R)-3-Hydroxyoctanoyl-[acyl-carrier protein] => trans-Oct-2-enoyl-[acp]. (3R)-3-Hydroxyoctanoyl-[acyl-carrier protein] <=> trans-Oct-2-enoyl-[acp] + H2O (R04537, EC 4.2.1.59). Catalysed by 3-hydroxyacyl-[acyl-carrier-protein] dehydratase: fabZ.
12) trans-Oct-2-enoyl-[acp] => Octanoyl-[acp]. Octanoyl-[acp] + NAD+ <=> trans-Oct-2-enoyl-[acp] + NADH + H+ (R04958, EC 1.3.1.9). Catalysed by enoyl-[acyl-carrier protein] reductase I: fabI; enoyl-[acyl-carrier protein] reductase II: HWD60_18200. Alternatively: Octanoyl-[acp] + NADP+ <=> trans-Oct-2-enoyl-[acp] + NADPH + H+ (R04959, EC 1.3.1.10). Catalysed by enoyl-[acyl-carrier protein] reductase I: fabI.
13) Octanoyl-[acp] + Malonyl-[acyl-carrier protein] => 3-Oxodecanoyl-[acp]. Octanoyl-[acp] + Malonyl-[acyl-carrier protein] <=> 3-Oxodecanoyl-[acp] + CO2 + Acyl-carrier protein (R04960, EC 2.3.1.179, 2.3.1.41). Catalysed by 3-oxoacyl-[acyl-carrier-protein] synthase I: HWD60_02110; 3-oxoacyl-[acyl-carrier-protein] synthase II: HWD60_02120, fabF.
14) 3-Oxodecanoyl-[acp] => (3R)-3-Hydroxydecanoyl-[acyl-carrier protein]. (3R)-3-Hydroxydecanoyl-[acyl-carrier protein] + NADP+ <=> 3-Oxodecanoyl-[acp] + NADPH (R04534, EC 1.1.1.100). Catalysed by 3-oxoacyl-[acyl-carrier protein] reductase: fabG, HWD60_05625, HWD60_11335.
15) (3R)-3-Hydroxydecanoyl-[acyl-carrier protein] => trans-Dec-2-enoyl-[acp]. (3R)-3-Hydroxydecanoyl-[acyl-carrier protein] <=> trans-Dec-2-enoyl-[acp] + H2O (R04535, EC 4.2.1.59). Catalysed by 3-hydroxyacyl-[acyl-carrier-protein] dehydratase: fabZ.
16) trans-Dec-2-enoyl-[acp] => Decanoyl-[acp]. Decanoyl-[acp] + NAD+ <=> trans-Dec-2-enoyl-[acp] + NADH + H+ (R04961, EC 1.3.1.9). Catalysed by enoyl-[acyl-carrier protein] reductase I: fabI; enoyl-[acyl-carrier protein] reductase II: HWD60_18200. Alternatively: Decanoyl-[acp] + NADP+ <=> trans-Dec-2-enoyl-[acp] + NADPH + H+ (R04962, EC 1.3.1.10). Catalysed by enoyl-[acyl-carrier protein] reductase I: fabI.
17) Decanoyl-[acp] + Malonyl-[acyl-carrier protein] => 3-Oxododecanoyl-[acp]. Decanoyl-[acp] + Malonyl-[acyl-carrier protein] <=> 3-Oxododecanoyl-[acp] + CO2 + Acyl-carrier protein (R04963, EC 2.3.1.179, 2.3.1.41). Catalysed by 3-oxoacyl-[acyl-carrier-protein] synthase I: HWD60_02110; 3-oxoacyl-[acyl-carrier-protein] synthase II: HWD60_02120, fabF.
18) 3-Oxododecanoyl-[acp] => (3R)-3-Hydroxydodecanoyl-[acyl-carrier protein]. (3R)-3-Hydroxydodecanoyl-[acyl-carrier protein] + NADP+ <=> 3-Oxododecanoyl-[acp] + NADPH + H+ (R04964, EC 1.1.1.100). Catalysed by 3-oxoacyl-[acyl-carrier protein] reductase: fabG, HWD60_05625, HWD60_11335.
19) (3R)-3-Hydroxydodecanoyl-[acyl-carrier protein] => trans-Dodec-2-enoyl-[acp]. (3R)-3-Hydroxydodecanoyl-[acyl-carrier protein] <=> trans-Dodec-2-enoyl-[acp] + H2O (R04965, EC 4.2.1.59). Catalysed by 3-hydroxyacyl-[acyl-carrier-protein] dehydratase: fabZ.
20) trans-Dodec-2-enoyl-[acp] => Dodecanoyl-[acyl-carrier protein]. Dodecanoyl-[acyl-carrier protein] + NAD+ <=> trans-Dodec-2-enoyl-[acp] + NADH + H+ (R04724, EC 1.3.1.9). Catalysed by enoyl-[acyl-carrier protein] reductase I: fabI; enoyl-[acyl-carrier protein] reductase II: HWD60_18200. Alternatively: Dodecanoyl-[acyl-carrier protein] + NADP+ <=> trans-Dodec-2-enoyl-[acp] + NADPH + H+ (R04725, EC 1.3.1.10). Catalysed by enoyl-[acyl-carrier protein] reductase I: fabI.
21) Dodecanoyl-[acyl-carrier protein] + Malonyl-[acyl-carrier protein] => 3-Oxotetradecanoyl-[acp]. Dodecanoyl-[acyl-carrier protein] + Malonyl-[acyl-carrier protein] <=> 3-Oxotetradecanoyl-[acp] + CO2 + Acyl-carrier protein (R04726, EC 2.3.1.179, 2.3.1.41). Catalysed by 3-oxoacyl-[acyl-carrier-protein] synthase I: HWD60_02110; 3-oxoacyl-[acyl-carrier-protein] synthase II: HWD60_02120, fabF.
22) 3-Oxotetradecanoyl-[acp] => (3R)-3-Hydroxytetradecanoyl-[acyl-carrier protein]. (3R)-3-Hydroxytetradecanoyl-[acyl-carrier protein] + NADP+ <=> 3-Oxotetradecanoyl-[acp] + NADPH + H+ (R04566, EC 1.1.1.100). Catalysed by 3-oxoacyl-[acyl-carrier protein] reductase: fabG, HWD60_05625, HWD60_11335.
23) (3R)-3-Hydroxytetradecanoyl-[acyl-carrier protein] => trans-Tetradec-2-enoyl-[acp]. (3R)-3-Hydroxytetradecanoyl-[acyl-carrier protein] <=> trans-Tetradec-2-enoyl-[acp] + H2O (R04568, EC 4.2.1.59). Catalysed by 3-hydroxyacyl-[acyl-carrier-protein] dehydratase: fabZ.
24) trans-Tetradec-2-enoyl-[acp] => Tetradecanoyl-[acp]. Tetradecanoyl-[acp] + NAD+ <=> trans-Tetradec-2-enoyl-[acp] + NADH + H+ (R04966, EC 1.3.1.9). Catalysed by enoyl-[acyl-carrier protein] reductase I: fabI; enoyl-[acyl-carrier protein] reductase II: HWD60_18200. Alternatively: Tetradecanoyl-[acp] + NADP+ <=> trans-Tetradec-2-enoyl-[acp] + NADPH + H+ (R04967, EC 1.3.1.10). Catalysed by enoyl-[acyl-carrier protein] reductase I: fabI.
25) Tetradecanoyl-[acp] + Malonyl-[acyl-carrier protein] => 3-Oxohexadecanoyl-[acp]. Tetradecanoyl-[acp] + Malonyl-[acyl-carrier protein] <=> 3-Oxohexadecanoyl-[acp] + CO2 + Acyl-carrier protein (R04968, EC 2.3.1.179, 2.3.1.41). Catalysed by 3-oxoacyl-[acyl-carrier-protein] synthase I: HWD60_02110; 3-oxoacyl-[acyl-carrier-protein] synthase II: HWD60_02120, fabF.
26) 3-Oxohexadecanoyl-[acp] => (3R)-3-Hydroxypalmitoyl-[acyl-carrier protein]. (3R)-3-Hydroxypalmitoyl-[acyl-carrier protein] + NADP+ <=> 3-Oxohexadecanoyl-[acp] + NADPH + H+ (R04543, EC 1.1.1.100). Catalysed by 3-oxoacyl-[acyl-carrier protein] reductase: fabG, HWD60_05625, HWD60_11335.
27) (3R)-3-Hydroxypalmitoyl-[acyl-carrier protein] => trans-Hexadec-2-enoyl-[acp]. (3R)-3-Hydroxypalmitoyl-[acyl-carrier protein] <=> trans-Hexadec-2-enoyl-[acp] + H2O (R04544, EC 4.2.1.59). Catalysed by 3-hydroxyacyl-[acyl-carrier-protein] dehydratase: fabZ.
28) trans-Hexadec-2-enoyl-[acp] => Hexadecanoyl-[acp]. Hexadecanoyl-[acp] + NAD+ <=> trans-Hexadec-2-enoyl-[acp] + NADH + H+ (R04969, EC 1.3.1.9). Catalysed by enoyl-[acyl-carrier protein] reductase I: fabI; enoyl-[acyl-carrier protein] reductase II: HWD60_18200. Alternatively: Hexadecanoyl-[acp] + NADP+ <=> trans-Hexadec-2-enoyl-[acp] + NADPH + H+ (R04970, EC 1.3.1.10). Catalysed by enoyl-[acyl-carrier protein] reductase I: fabI.

## Reaction sequence 2 (genes listed for only part of it)
1) Acetyl-CoA => Malonyl-CoA. ATP + Acetyl-CoA + HCO3- <=> ADP + Orthophosphate + Malonyl-CoA (R00742, EC 6.4.1.2). Catalysed by acetyl-CoA carboxylase carboxyl transferase subunit alpha: HWD60_03985; acetyl-CoA carboxylase carboxyl transferase subunit beta: HWD60_06135; acetyl-CoA carboxylase biotin carboxyl carrier protein: HWD60_06435.
2) Malonyl-CoA => Malonyl-[acyl-carrier protein]. Malonyl-CoA + Acyl-carrier protein <=> CoA + Malonyl-[acyl-carrier protein] (R01626, EC 2.3.1.39). Catalysed by [acyl-carrier-protein] S-malonyltransferase: fabD (HWD60_13610).
3) From the substrate of step 1: Acetyl-CoA => Acetyl-[acyl-carrier protein]. Reaction R01624. No gene is listed for this step.
4) Acetyl-[acyl-carrier protein] + Malonyl-[acyl-carrier protein] => Acetoacetyl-[acp]. Reaction R04355 (HWD60_02110, HWD60_02120, fabF), as in step 1 of reaction sequence 1.
* Alternative to steps 3-4: Acetyl-CoA + Malonyl-[acyl-carrier protein] => Acetoacetyl-[acp]. Acetyl-CoA + Malonyl-[acyl-carrier protein] <=> Acetoacetyl-[acp] + CoA + CO2 (R10707, EC 2.3.1.180). Catalysed by 3-oxoacyl-[acyl-carrier-protein] synthase III: HWD60_15360.

## Further reactions
* Palmitoyl-CoA => trans-Hexadec-2-enoyl-CoA. Palmitoyl-CoA + FAD <=> trans-Hexadec-2-enoyl-CoA + FADH2 (R01279, EC 1.3.8.7). Catalysed by acyl-CoA dehydrogenase: HWD60_15745.
* trans-Hexadec-2-enoyl-CoA <=> (S)-3-Hydroxyhexadecanoyl-CoA. (S)-3-Hydroxyhexadecanoyl-CoA <=> trans-Hexadec-2-enoyl-CoA + H2O (R04738, EC 4.2.1.17). Catalysed by enoyl-CoA hydratase: HWD60_13890.
* Tetradecanoyl-CoA => trans-Tetradec-2-enoyl-CoA. Tetradecanoyl-CoA + FAD <=> trans-Tetradec-2-enoyl-CoA + FADH2 (R03990, EC 1.3.8.7). Catalysed by acyl-CoA dehydrogenase: HWD60_15745.
* trans-Tetradec-2-enoyl-CoA <=> (S)-3-Hydroxytetradecanoyl-CoA. (S)-3-Hydroxytetradecanoyl-CoA <=> trans-Tetradec-2-enoyl-CoA + H2O (R04740, EC 4.2.1.17). Catalysed by enoyl-CoA hydratase: HWD60_13890.
* Lauroyl-CoA => 2-trans-Dodecenoyl-CoA. Lauroyl-CoA + FAD <=> 2-trans-Dodecenoyl-CoA + FADH2 (R03857, EC 1.3.8.7). Catalysed by acyl-CoA dehydrogenase: HWD60_15745.
* 2-trans-Dodecenoyl-CoA <=> (S)-3-Hydroxydodecanoyl-CoA. (S)-3-Hydroxydodecanoyl-CoA <=> 2-trans-Dodecenoyl-CoA + H2O (R04170, EC 4.2.1.17). Catalysed by enoyl-CoA hydratase: HWD60_13890.
* Decanoyl-CoA => trans-Dec-2-enoyl-CoA. Decanoyl-CoA + FAD <=> trans-Dec-2-enoyl-CoA + FADH2 (R04754, EC 1.3.8.7). Catalysed by acyl-CoA dehydrogenase: HWD60_15745.
* trans-Dec-2-enoyl-CoA <=> (S)-Hydroxydecanoyl-CoA. (S)-Hydroxydecanoyl-CoA <=> trans-Dec-2-enoyl-CoA + H2O (R04744, EC 4.2.1.17). Catalysed by enoyl-CoA hydratase: HWD60_13890.
* Octanoyl-CoA => trans-Oct-2-enoyl-CoA. Octanoyl-CoA + FAD <=> trans-Oct-2-enoyl-CoA + FADH2 (R03777, EC 1.3.8.7). Catalysed by acyl-CoA dehydrogenase: HWD60_15745.
* trans-Oct-2-enoyl-CoA <=> (S)-3-Hydroxyoctanoyl-CoA. (S)-3-Hydroxyoctanoyl-CoA <=> trans-Oct-2-enoyl-CoA + H2O (R04746, EC 4.2.1.17). Catalysed by enoyl-CoA hydratase: HWD60_13890.
* Hexanoyl-CoA => trans-Hex-2-enoyl-CoA. Hexanoyl-CoA + FAD <=> trans-Hex-2-enoyl-CoA + FADH2 (R04751, EC 1.3.8.1, 1.3.8.7). Catalysed by butyryl-CoA dehydrogenase: HWD60_19750; acyl-CoA dehydrogenase: HWD60_15745.
* trans-Hex-2-enoyl-CoA <=> (S)-Hydroxyhexanoyl-CoA. (S)-Hydroxyhexanoyl-CoA <=> trans-Hex-2-enoyl-CoA + H2O (R04749, EC 4.2.1.17). Catalysed by enoyl-CoA hydratase: HWD60_13890.
* 3-Oxohexanoyl-CoA <=> Butanoyl-CoA + Acetyl-CoA. Acetyl-CoA + Butanoyl-CoA <=> CoA + 3-Oxohexanoyl-CoA (R01177, EC 2.3.1.9). Catalysed by acetyl-CoA C-acetyltransferase: HWD60_06795, HWD60_10060.
* Butanoyl-CoA <=> Crotonoyl-CoA. Butanoyl-CoA + FAD <=> FADH2 + Crotonoyl-CoA (R01175, EC 1.3.8.1, 1.3.8.7). Catalysed by butyryl-CoA dehydrogenase: HWD60_19750; acyl-CoA dehydrogenase: HWD60_15745.
* Crotonoyl-CoA <=> (S)-3-Hydroxybutanoyl-CoA. (S)-3-Hydroxybutanoyl-CoA <=> Crotonoyl-CoA + H2O (R03026, EC 4.2.1.17). Catalysed by enoyl-CoA hydratase: HWD60_13890.
* Acetoacetyl-CoA <=> Acetyl-CoA. 2 Acetyl-CoA <=> CoA + Acetoacetyl-CoA (R00238, EC 2.3.1.9). Catalysed by acetyl-CoA C-acetyltransferase: HWD60_06795, HWD60_10060.
* Hexadecanoic acid => Palmitoyl-CoA. ATP + Hexadecanoic acid + CoA <=> AMP + Palmitoyl-CoA + Diphosphate (R01280, EC 6.2.1.3). Catalysed by long-chain-fatty-acid---CoA ligase: HWD60_10555, HWD60_16605.
* Hexadecanoyl-[acp] => 3-Oxostearoyl-[acp]. Hexadecanoyl-[acp] + Malonyl-[acyl-carrier protein] <=> 3-Oxostearoyl-[acp] + Acyl-carrier protein + CO2 (R07762, EC 2.3.1.179, 2.3.1.41). Catalysed by 3-oxoacyl-[acyl-carrier-protein] synthase I: HWD60_02110; 3-oxoacyl-[acyl-carrier-protein] synthase II: HWD60_02120, fabF.
* 3-Oxostearoyl-[acp] => (3R)-3-Hydroxyoctadecanoyl-[acyl-carrier protein]. 3-Oxostearoyl-[acp] + NADPH + H+ <=> (3R)-3-Hydroxyoctadecanoyl-[acyl-carrier protein] + NADP+ (R07763, EC 1.1.1.100). Catalysed by 3-oxoacyl-[acyl-carrier protein] reductase: fabG, HWD60_05625, HWD60_11335.
* (3R)-3-Hydroxyoctadecanoyl-[acyl-carrier protein] => (2E)-Octadecenoyl-[acp]. (3R)-3-Hydroxyoctadecanoyl-[acyl-carrier protein] <=> (2E)-Octadecenoyl-[acp] + H2O (R07764, EC 2.3.1.-, 4.2.1.-). Catalysed by 3-hydroxyacyl-[acyl-carrier-protein] dehydratase: fabZ.
* (2E)-Octadecenoyl-[acp] => Octadecanoyl-[acyl-carrier protein]. (2E)-Octadecenoyl-[acp] + NADH + H+ <=> Octadecanoyl-[acyl-carrier protein] + NAD+ (R07765, EC 1.3.1.9). Catalysed by enoyl-[acyl-carrier protein] reductase I: fabI; enoyl-[acyl-carrier protein] reductase II: HWD60_18200.

The pathway described above: Fatty acid metabolism - Defluviicoccus sp. SSA4
KEGG pathway dex01212
Class: Pathway map

## Modules complete in this genome
* beta-Oxidation, acyl-CoA synthesis (M00086)
* Fatty acid biosynthesis, elongation (M00083)
